Pathway: Mismatch repair - Thermotoga sp. 2812B
KEGG pathway thq03430
Organism: Thermotoga sp. 2812B (Prokaryotes > Bacteria > Thermotogota > Thermotoga)
The steps and any description are KEGG's general ones. This genome's genes are matched to them by orthology.
Class: Genetic Information Processing > Replication and repair

DNA mismatch repair (MMR) is a highly conserved biological pathway that plays a key role in maintaining genomic stability. MMR corrects DNA mismatches generated during DNA replication, thereby preventing mutations from becoming permanent in dividing cells. MMR also suppresses homologous recombination and was recently shown to play a role in DNA damage signaling. Defects in MMR are associated with genome-wide instability, predisposition to certain types of cancer including HNPCC, resistance to certain chemotherapeutic agents, and abnormalities in meiosis and sterility in mammalian systems. The Escherichia coli MMR pathway has been extensively studied and is well characterized. In E. coli, the mismatch-activated MutS-MutL-ATP complex licenses MutH to incise the nearest unmethylated GATC sequence. UvrD and an exonuclease generate a gap. This gap is filled by pol III and DNA ligase. The GATC sites are then methylated by Dam. Several human MMR proteins have been identified based on their homology to E. coli MMR proteins. These include human homologs of MutS and MutL. Although E. coli MutS and MutL proteins are homodimers, human MutS and MutL homologs are heterodimers. The role of hemimethylated dGATC sites as a signal for strand discrimination is not conserved from E. coli to human. Human MMR is presumed to be nick-directed in vivo, and is thought to discriminate daughter and template strands using a strand-specific nick.

Genes:
  T2812B_05555: DNA mismatch repair protein MutS [K03555]
  T2812B_07650: DNA mismatch repair protein [K07456]
  T2812B_04675: DNA mismatch repair protein MutL [K03572]
  T2812B_07845: ATP-dependent DNA helicase [K03657; EC 5.6.2.4]
  T2812B_05330: exodeoxyribonuclease 7 large subunit [K03601; EC 3.1.11.6]
  T2812B_05325: exodeoxyribonuclease VII small subunit [K03602; EC 3.1.11.6]
  T2812B_06065: single-stranded-DNA-specific exonuclease RecJ [K07462; EC 3.1.-.-]
  T2812B_01650: single-strand binding protein [K03111]
  T2812B_02380: DNA polymerase III subunit alpha [K02337; EC 2.7.7.7]
  polC (T2812B_01790): DNA polymerase III PolC [K03763; EC 2.7.7.7]
  T2812B_03490: DNA polymerase III, beta subunit [K02338; EC 2.7.7.7]
  T2812B_00785: DNA polymerase III, gamma subunit-related protein [K02343; EC 2.7.7.7]
  T2812B_01230: DNA polymerase III subunits gamma and tau [K02343; EC 2.7.7.7]
  T2812B_03895: DNA polymerase III, delta subunit [K02340; EC 2.7.7.7]
  T2812B_02205: DNA polymerase III, epsilon subunit [K02342; EC 2.7.7.7]
  T2812B_04295: DNA ligase [K01972; EC 6.5.1.2]
